AGORA2 Veillonella sp ACP1: Tyrosine metabolism
Organism: Veillonella sp ACP1
3 reactions and 5 genes.

1. prephenate dehydrogenase (PPND), EC 1.3.1.12
   Nicotinamide adenine dinucleotide + Prephenate => 3-(4-hydroxyphenyl)pyruvate + Carbon dioxide + Nicotinamide adenine dinucleotide - reduced  (cytosol)
   Genes: HMPREF1151_RS09325

2. Tyrosine Transaminase (TYRTA), EC 2.6.1.1, 2.6.1.5, 2.6.1.57, 2.6.1.9
   2-Oxoglutarate + L-tyrosine <=> 3-(4-hydroxyphenyl)pyruvate + L-glutamate  (cytosol)
   Genes: (HMPREF1151_RS08100 or HMPREF1151_RS03535 or HMPREF1151_RS00510) or HMPREF1151_RS03535 or (HMPREF1151_RS08770 and HMPREF1151_RS08770)

3. PrephenateNADP+ oxidoreductase(decarboxylating) (PPND2), EC 1.3.1.13
   Nicotinamide adenine dinucleotide phosphate + Prephenate => 3-(4-hydroxyphenyl)pyruvate + Carbon dioxide + Nicotinamide adenine dinucleotide phosphate - reduced  (cytosol)
   Genes: HMPREF1151_RS09325

Genes: HMPREF1151_RS09325, HMPREF1151_RS08100, HMPREF1151_RS03535, HMPREF1151_RS00510, HMPREF1151_RS08770